One subsystem of Lactobacillus fermentum strain NCC2970 (Tjmoutinho/Lactobacillus), a genome-scale metabolic model of Limosilactobacillus fermentum: 3 reactions and 2 genes.
The model file names no subsystems; reactions are grouped by the subsystem or pathway that their identifiers have in BiGG, VMH, KEGG or MetaCyc, so a group may be only a fragment of its pathway.

reaction | equation | compartment | EC | gene rule | PMID
(R,R)-Butane-2,3-diol:NAD+ oxidoreductase | NAD + BDOH <-> NADH + H+ + ACTN | cytosol | 1.1.1.4 | 1613__SBML_DOTpSBML_DOT__peg_._523 | -
(R)-Acetoin racemase | ACTN <-> (S)-Acetoin | cytosol | 5.1.2.4 | 1613__SBML_DOTpSBML_DOT__peg_._265 | -
Acetoin:NAD+ oxidoreductase | NAD + ACTN <-> NADH + H+ + DTYL | cytosol | 1.1.1.-, 1.1.1.304, 1.1.1.5 | 1613__SBML_DOTpSBML_DOT__peg_._523 | -

Subsystem: Butanoate metabolism